76857.9 (emmamglass/PATHGENN): Riboflavin metabolism
Organism: Fusobacterium polymorphum
9 reactions and 9 genes.
The model file names no subsystems; reactions are grouped by the subsystem or pathway that their identifiers have in BiGG, VMH, KEGG or MetaCyc, so a group may be only a fragment of its pathway.
Identifiers like macr:BHM04_06475 are KEGG genes, often of other species, which seem to stand in for this genome's matching genes.

1. 5-amino-6-(5-phosphoribitylamino)uracil phosphatase, EC 3.1.3.-, 3.1.3.104
   5-Amino-6--5-phosphoribitylaminouracil + H2O -> 4--1-D-Ribitylamino-5-aminouracil + Phosphate  (cytosol)
   Genes: macr:BHM04_06475 or fpei:C4N17_02790

2. 5-amino-6-(D-ribitylamino)uracil butanedionetransferase, EC 2.5.1.78
   4--1-D-Ribitylamino-5-aminouracil + 3-4-dihydroxy-2-butanone4-phosphate -> 6-7-Dimethyl-8--1-D-ribityllumazine + 2 H2O + Phosphate + H+  (cytosol)
   Genes: fhw:RN87_04225

3. 6,7-Dimethyl-8-(1-D-ribityl)lumazine:6,7-dimethyl-8-(1-D-ribityl), EC 2.5.1.9
   H+ + 2 6-7-Dimethyl-8--1-D-ribityllumazine -> Riboflavin + 4--1-D-Ribitylamino-5-aminouracil  (cytosol)
   Genes: fnc:HMPREF0946_01195

4. ATP:riboflavin 5'-phosphotransferase, EC 2.7.1.26
   Riboflavin + ATP <-> ADP + FMN  (cytosol)
   Genes: fnc:HMPREF0946_00189 or sbr:SY1_23010

5. ATP:FMN adenylyltransferase, EC 2.7.7.2
   ATP + FMN -> PPi + FAD  (cytosol)
   Genes: fnc:HMPREF0946_00189 or sbr:SY1_23010

6. 3,4-Dihydroxy-2-butanone 4-phosphate synthase, EC 4.1.99.12
   D-Ribulose5-phosphate -> Formate + 3-4-dihydroxy-2-butanone4-phosphate + H+  (cytosol)
   Genes: fhw:RN87_04210

7. GTP 7,8-8,9-dihydrolase (diphosphate-forming), EC 3.5.4.25
   3 H2O + GTP -> 2,5-Diamino-6-(5'-phosphoribosylamino)-4-pyrimidineone + PPi + Formate + 3 H+  (cytosol)
   Genes: fhw:RN87_04210 or vro:BSZ04_04055

8. 2,5-Diamino-6-hydroxy-4-(5-phosphoribosylamino)-pyrimidine 2-aminohydrolase, EC 3.5.4.26
   H2O + H+ + 2,5-Diamino-6-(5'-phosphoribosylamino)-4-pyrimidineone -> 5-Amino-6--5-phosphoribosylaminouracil + NH3  (cytosol)
   Genes: fnc:HMPREF0946_01194

9. 5-Amino-6-(5-Phosphoribitylamino)Uracil:Nadp+ 1'-Oxidoreductase, EC 1.1.1.193
   NADP + 5-Amino-6--5-phosphoribitylaminouracil <-> NADPH + H+ + 5-Amino-6--5-phosphoribosylaminouracil  (cytosol)
   Genes: fnc:HMPREF0946_01194